A KEGG organism pathway
Organism: Tardiphaga sp. vice278 (Prokaryotes > Bacteria > Alphaproteobacteria > Tardiphaga)
Genes are placed on KEGG's reference pathway by orthology. The organism may not use every step.
Only part of this genome's gene assignments is listed here. (part 2 of 2)

Further reactions
2-C-Methyl-D-erythritol 2,4-cyclodiphosphate <=> 1-Hydroxy-2-methyl-2-butenyl 4-diphosphate. 1-Hydroxy-2-methyl-2-butenyl 4-diphosphate + H2O + Oxidized flavodoxin <=> 2-C-Methyl-D-erythritol 2,4-cyclodiphosphate + Reduced flavodoxin (R10859, EC 1.17.7.3). Catalysed by (E)-4-hydroxy-3-methylbut-2-enyl-diphosphate synthase: ispG.
Glycine <=> 5-Aminolevulinate. Succinyl-CoA + Glycine <=> 5-Aminolevulinate + CoA + CO2 (R00830, EC 2.3.1.37). Catalysed by 5-aminolevulinate synthase: hemA (FNL53_03585), hemA (FNL53_06945).
N-Acetyl-L-glutamate <=> N-Acetyl-L-glutamate 5-phosphate. ATP + N-Acetyl-L-glutamate <=> ADP + N-Acetyl-L-glutamate 5-phosphate (R02649, EC 2.7.2.8). Catalysed by acetylglutamate kinase: argB (FNL53_25035).
N-Acetyl-L-glutamate 5-phosphate <=> N-Acetyl-L-glutamate 5-semialdehyde. N-Acetyl-L-glutamate 5-semialdehyde + Orthophosphate + NADP+ <=> N-Acetyl-L-glutamate 5-phosphate + NADPH + H+ (R03443, EC 1.2.1.38). Catalysed by N-acetyl-gamma-glutamyl-phosphate reductase: argC (FNL53_15240).
Pantetheine 4'-phosphate <=> Dephospho-CoA. ATP + Pantetheine 4'-phosphate <=> Diphosphate + Dephospho-CoA (R03035, EC 2.7.7.3). Catalysed by pantetheine-phosphate adenylyltransferase: coaD (FNL53_16625).
7-Carboxy-7-carbaguanine <=> 7-Cyano-7-carbaguanine. 2 ATP + Ammonia + 7-Carboxy-7-carbaguanine <=> 2 AMP + 2 Diphosphate + 7-Cyano-7-carbaguanine (R09978, EC 6.3.4.20). Catalysed by 7-cyano-7-deazaguanine synthase: queC (FNL53_15945).
7-Cyano-7-carbaguanine <=> 7-Aminomethyl-7-carbaguanine. 7-Aminomethyl-7-carbaguanine + 2 NADP+ <=> 7-Cyano-7-carbaguanine + 2 NADPH + 2 H+ (R07605, EC 1.7.1.13). Catalysed by 7-cyano-7-deazaguanine reductase: queF (FNL53_14190).
L-Gulonate <=> L-Gulono-1,4-lactone. L-Gulono-1,4-lactone + H2O <=> L-Gulonate (R02933, EC 3.1.1.17). Catalysed by gluconolactonase: FNL53_18985.
2-Amino-3-carboxymuconate semialdehyde <=> 2-Aminomuconate semialdehyde. 2-Amino-3-carboxymuconate semialdehyde <=> 2-Aminomuconate semialdehyde + CO2 (R04323, EC 4.1.1.45). Catalysed by aminocarboxymuconate-semialdehyde decarboxylase: FNL53_25435.
10-Formyltetrahydrofolate <=> 5,10-Methenyltetrahydrofolate. 5,10-Methenyltetrahydrofolate + H2O <=> 10-Formyltetrahydrofolate + H+ (R01655, EC 3.5.4.9). Catalysed by methylenetetrahydrofolate dehydrogenase (NADP+) / methenyltetrahydrofolate cyclohydrolase: folD (FNL53_02950).
5,10-Methenyltetrahydrofolate <=> 5,10-Methylenetetrahydrofolate. 5,10-Methylenetetrahydrofolate + NADP+ <=> 5,10-Methenyltetrahydrofolate + NADPH (R01220, EC 1.5.1.5). Catalysed by methylenetetrahydrofolate dehydrogenase (NADP+) / methenyltetrahydrofolate cyclohydrolase: folD.
O-Phospho-4-hydroxy-L-threonine <=> 2-Amino-3-oxo-4-phosphonooxybutyrate. O-Phospho-4-hydroxy-L-threonine + NAD+ <=> 2-Amino-3-oxo-4-phosphonooxybutyrate + NADH + H+ (R05681, EC 1.1.1.262). Catalysed by 4-hydroxythreonine-4-phosphate dehydrogenase: pdxA (FNL53_14555).
2-Amino-3-oxo-4-phosphonooxybutyrate <=> 3-Amino-2-oxopropyl phosphate. 2-Amino-3-oxo-4-phosphonooxybutyrate <=> 3-Amino-2-oxopropyl phosphate + CO2 (R07406, EC 1.1.1.262). Catalysed by 4-hydroxythreonine-4-phosphate dehydrogenase: pdxA.
IMP <=> Inosine. IMP + H2O <=> Inosine + Orthophosphate (R01126, EC 3.1.3.5). Catalysed by 5'/3'-nucleotidase: surE (FNL53_16760).
AMP <=> Adenosine. AMP + H2O <=> Adenosine + Orthophosphate (R00183, EC 3.1.3.5). Catalysed by 5'/3'-nucleotidase: surE.
Hypoxanthine <=> Xanthine. Hypoxanthine + NAD+ + H2O <=> Xanthine + NADH + H+ (R01768, EC 1.17.1.4). Catalysed by xanthine dehydrogenase YagR molybdenum-binding subunit: FNL53_01205; xanthine dehydrogenase YagT iron-sulfur-binding subunit: paoA (FNL53_01215).
Xanthine <=> Urate. Xanthine + NAD+ + H2O <=> Urate + NADH + H+ (R02103, EC 1.17.1.4). Catalysed by xanthine dehydrogenase YagR molybdenum-binding subunit: FNL53_01205; xanthine dehydrogenase YagT iron-sulfur-binding subunit: paoA.
L-Glutamine <=> Carbamoyl phosphate. 2 ATP + L-Glutamine + HCO3- + H2O <=> 2 ADP + Orthophosphate + L-Glutamate + Carbamoyl phosphate (R00575, EC 6.3.5.5). Catalysed by carbamoyl-phosphate synthase large subunit: carB (FNL53_23530); carbamoyl-phosphate synthase small subunit: carA (FNL53_23505).
(S)-Allantoin <=> Allantoate. (S)-Allantoin + H2O <=> Allantoate (R02425, EC 3.5.2.5). Catalysed by allantoinase: puuE (FNL53_19480).
dTMP <=> dTDP. ATP + dTMP <=> ADP + dTDP (R02094, EC 2.7.4.9). Catalysed by dTMP kinase: FNL53_15895.
ADP-D-glycero-beta-D-manno-heptose <=> ADP-L-glycero-beta-D-manno-heptose (R05176, EC 5.1.3.20). Catalysed by ADP-L-glycero-D-manno-heptose 6-epimerase: rfaD (FNL53_19065).
4-Maleylacetoacetate <=> 4-Fumarylacetoacetate (R03181, EC 5.2.1.2). Catalysed by maleylacetoacetate isomerase: maiA (FNL53_02925), maiA (FNL53_15485).
Nitrate <=> Nitrite. Nitrite + Acceptor + H2O <=> Nitrate + Reduced acceptor (R00798, EC 1.7.99.-). Catalysed by nitrate reductase (cytochrome): napA (FNL53_22390).
Nitrate <=> Nitrite. 2 Ferrocytochrome + Nitrate <=> 2 Ferricytochrome + Nitrite + H2O (R03071, EC 1.9.6.1). Catalysed by nitrate reductase (cytochrome): napA.
GTP <=> (8S)-3',8-Cyclo-7,8-dihydroguanosine 5'-triphosphate. GTP + S-Adenosyl-L-methionine + Reduced acceptor <=> (8S)-3',8-Cyclo-7,8-dihydroguanosine 5'-triphosphate + 5'-Deoxyadenosine + L-Methionine + Acceptor (R09394, EC 4.1.99.22). Catalysed by GTP 3',8-cyclase: moaA (FNL53_12615).
(8S)-3',8-Cyclo-7,8-dihydroguanosine 5'-triphosphate <=> Precursor Z. (8S)-3',8-Cyclo-7,8-dihydroguanosine 5'-triphosphate + H2O <=> Precursor Z + Diphosphate (R11372, EC 4.6.1.17). Catalysed by cyclic pyranopterin monophosphate synthase: moaC (FNL53_14105).
Molybdopterin <=> Adenylated molybdopterin. ATP + Molybdopterin <=> Diphosphate + Adenylated molybdopterin (R09726, EC 2.7.7.75). Catalysed by molybdopterin adenylyltransferase: moaB (FNL53_24285).
Xanthosine 5'-phosphate <=> GMP. ATP + Xanthosine 5'-phosphate + Ammonia <=> AMP + Diphosphate + GMP (R01230, EC 6.3.5.2). Catalysed by GMP synthase (glutamine-hydrolysing): guaA (FNL53_13350).
Xanthosine 5'-phosphate <=> GMP. ATP + Xanthosine 5'-phosphate + L-Glutamine + H2O <=> AMP + Diphosphate + GMP + L-Glutamate (R01231, EC 6.3.5.2). Catalysed by GMP synthase (glutamine-hydrolysing): guaA.
(R)-2-Methylmalate <=> 2-Methylmaleate. (R)-2-Methylmalate <=> 2-Methylmaleate + H2O (R03896, EC 4.2.1.35). Catalysed by 3-isopropylmalate/(R)-2-methylmalate dehydratase small subunit: leuD (FNL53_02660).
2-Methylmaleate <=> D-erythro-3-Methylmalate. 2-Methylmaleate + H2O <=> D-erythro-3-Methylmalate (R03898, EC 4.2.1.35). Catalysed by 3-isopropylmalate/(R)-2-methylmalate dehydratase small subunit: leuD.
D-erythro-3-Methylmalate <=> 2-Oxobutanoate. 2-Oxobutanoate + CO2 + NADH + H+ <=> D-erythro-3-Methylmalate + NAD+ (R00994, EC 1.1.1.85). Catalysed by 3-isopropylmalate dehydrogenase: leuB (FNL53_02695).
[Protein]-S8-aminomethyldihydrolipoyllysine + Tetrahydrofolate <=> Dihydrolipoylprotein + 5,10-Methylenetetrahydrofolate + Ammonia (R04125, EC 2.1.2.10). Catalysed by glycine cleavage system T protein (aminomethyltransferase): gcvT.
2-Oxo-2,3-dihydrofuran-5-acetate <=> 3-Oxoadipate. 2-Oxo-2,3-dihydrofuran-5-acetate + H2O <=> 3-Oxoadipate (R02991, EC 3.1.1.24). Catalysed by 3-oxoadipate enol-lactonase: pcaD (FNL53_18880).
GMP <=> Guanosine. GMP + H2O <=> Guanosine + Orthophosphate (R01227, EC 3.1.3.5). Catalysed by 5'/3'-nucleotidase: surE.
3-(Methylthio)propanoate <=> 3-(Methylthio)propanoyl-CoA. ATP + 3-(Methylthio)propanoate + CoA <=> AMP + Diphosphate + 3-(Methylthio)propanoyl-CoA (R10820, EC 6.2.1.44). Catalysed by 3-(methylthio)propionyl---CoA ligase: FNL53_24220.
alpha-Isopropylmalate <=> 2-Isopropylmaleate + H2O (R03968, EC 4.2.1.33). Catalysed by 3-isopropylmalate/(R)-2-methylmalate dehydratase small subunit: leuD.
(2R,3S)-3-Isopropylmalate <=> 2-Isopropylmaleate + H2O (R04001, EC 4.2.1.33). Catalysed by 3-isopropylmalate/(R)-2-methylmalate dehydratase small subunit: leuD.
(2R,3S)-3-Isopropylmalate <=> (2S)-2-Isopropyl-3-oxosuccinate. (2R,3S)-3-Isopropylmalate + NAD+ <=> (2S)-2-Isopropyl-3-oxosuccinate + NADH + H+ (R04426, EC 1.1.1.85). Catalysed by 3-isopropylmalate dehydrogenase: leuB.
L-Ornithine <=> Putrescine. L-Ornithine <=> Putrescine + CO2 (R00670, EC 4.1.1.17). Catalysed by ornithine decarboxylase: FNL53_04935.
gamma-L-Glutamyl-L-cysteine <=> Glutathione. ATP + gamma-L-Glutamyl-L-cysteine + Glycine <=> ADP + Orthophosphate + Glutathione (R00497, EC 6.3.2.3). Catalysed by glutathione synthase: gshB (FNL53_02090).
Starch <=> D-Glucose 1-phosphate. Starch + Orthophosphate <=> Amylose + D-Glucose 1-phosphate (R02111, EC 2.4.1.1). Catalysed by 4-alpha-glucanotransferase: malQ (FNL53_09765).
Ubiquinone + NADH + H+ => Ubiquinol + NAD+. Ubiquinone + NADH + H+ + 4 H+ <=> Ubiquinol + NAD+ + 4 H+ (R11945, EC 7.1.1.2). Catalysed by NADH-quinone oxidoreductase subunit D: FNL53_13870; NADH-quinone oxidoreductase subunit F: nuoF (FNL53_13890); NADH-quinone oxidoreductase subunit H: nuoH (FNL53_13900); NADH-quinone oxidoreductase subunit I: nuoI (FNL53_07755), nuoI (FNL53_13905); NADH-quinone oxidoreductase subunit K: nuoK (FNL53_13915); NADH-quinone oxidoreductase subunit L: nuoL (FNL53_13920); NADH-quinone oxidoreductase subunit N: nuoN (FNL53_13930).
Thiosulfate <=> Sulfate. Thiosulfate + 5 H2O + 8 Ferricytochrome c <=> 2 Sulfate + 8 Ferrocytochrome c + 10 H+ (R10151). Catalysed by sulfane dehydrogenase subunit SoxC: soxC (FNL53_15405); sulfur-oxidizing protein SoxY: soxY (FNL53_15390); sulfur-oxidizing protein SoxZ: soxZ (FNL53_15395).
2-Oxoadipate <=> Glutaryl-CoA. 2-Oxoadipate + CoA + NAD+ <=> Glutaryl-CoA + CO2 + NADH + H+ (R01933, EC 1.2.1.-). Catalysed by 2-oxoglutarate dehydrogenase E2 component (dihydrolipoamide succinyltransferase): odhB (FNL53_02395).
Malonyl-[acyl-carrier protein] + Hexadecanoyl-[acp] <=> 3-Oxostearoyl-[acp]. Hexadecanoyl-[acp] + Malonyl-[acyl-carrier protein] <=> 3-Oxostearoyl-[acp] + Acyl-carrier protein + CO2 (R07762, EC 2.3.1.41). Catalysed by 3-oxoacyl-[acyl-carrier-protein] synthase I: fabB.
(2E)-Octadecenoyl-[acp] <=> Octadecanoyl-[acyl-carrier protein]. (2E)-Octadecenoyl-[acp] + NADH + H+ <=> Octadecanoyl-[acyl-carrier protein] + NAD+ (R07765, EC 1.3.1.9). Catalysed by enoyl-[acyl-carrier protein] reductase I: fabI.
Pantetheine 4'-phosphate <=> Dephospho-CoA. Dephospho-CoA + H2O <=> Pantetheine 4'-phosphate + AMP (R03036, EC 3.6.1.9). Catalysed by nucleoside triphosphate diphosphatase: mazG (FNL53_15950).
Acetoacetyl-CoA <=> Acetoacetate. Succinyl-CoA + Acetoacetate <=> Succinate + Acetoacetyl-CoA (R00410, EC 2.8.3.5). Catalysed by 3-oxoacid CoA-transferase subunit B: FNL53_23635.
Poly-beta-hydroxybutyrate <=> (R)-3-((R)-3-Hydroxybutanoyloxy)butanoate. Poly-beta-hydroxybutyrate + H2O <=> Poly[(R)-3-hydroxybutanoate]x + (R)-3-((R)-3-Hydroxybutanoyloxy)butanoate (R05118, EC 3.1.1.75). Catalysed by poly(3-hydroxybutyrate) depolymerase: phaZ (FNL53_10060), FNL53_26010.
L-Glutamate <=> L-Glutamine. L-Glutamine + H2O <=> L-Glutamate + Ammonia (R00256, EC 3.5.1.2, 6.3.5.5). Catalysed by carbamoyl-phosphate synthase large subunit: carB; carbamoyl-phosphate synthase small subunit: carA; phosphoribosylformylglycinamidine synthase subunit PurQ / glutaminase: purQ.
2-Oxoglutarate <=> L-Glutamate. 2 L-Glutamate + NADP+ <=> L-Glutamine + 2-Oxoglutarate + NADPH + H+ (R00114, EC 1.4.1.13). Catalysed by glutamate synthase (NADPH) large chain: gltB.
Methylphosphonate <=> alpha-D-Ribose 1-methylphosphonate 5-triphosphate. ATP + Methylphosphonate <=> alpha-D-Ribose 1-methylphosphonate 5-triphosphate + Adenine (R10185, EC 2.7.8.37). Catalysed by alpha-D-ribose 1-methylphosphonate 5-triphosphate synthase subunit PhnH: phnH (FNL53_13775); alpha-D-ribose 1-methylphosphonate 5-triphosphate synthase subunit PhnG: phnG (FNL53_13770).
alpha-D-Ribose 1-methylphosphonate 5-triphosphate <=> alpha-D-Ribose 1-methylphosphonate 5-phosphate. alpha-D-Ribose 1-methylphosphonate 5-triphosphate + H2O <=> alpha-D-Ribose 1-methylphosphonate 5-phosphate + Diphosphate (R10186, EC 3.6.1.63). Catalysed by alpha-D-ribose 1-methylphosphonate 5-triphosphate diphosphatase: FNL53_13735.
Pyruvate <=> L-Cysteine. L-Cysteine + H2O <=> Hydrogen sulfide + Pyruvate + Ammonia (R00782, EC 4.4.1.13). Catalysed by cysteine-S-conjugate beta-lyase: metC.
L-Cystine <=> Thiocysteine. L-Cystine + H2O <=> Pyruvate + Ammonia + Thiocysteine (R02408, EC 4.4.1.13). Catalysed by cysteine-S-conjugate beta-lyase: metC.
Phosphoenolpyruvate <=> Pyruvate. Nucleoside triphosphate + Pyruvate <=> NDP + Phosphoenolpyruvate (R02320, EC 2.7.1.40). Catalysed by pyruvate kinase: pyk.
2-Oxoglutarate <=> Succinyl-CoA. 2-Oxoglutarate + CoA + NAD+ <=> Succinyl-CoA + CO2 + NADH + H+ (R08549, EC 1.2.1.105). Catalysed by 2-oxoglutarate dehydrogenase E2 component (dihydrolipoamide succinyltransferase): odhB.
D-Glutamate <=> D-Glutamine. D-Glutamine + H2O <=> D-Glutamate + Ammonia (R01579, EC 3.5.1.2). Catalysed by phosphoribosylformylglycinamidine synthase subunit PurQ / glutaminase: purQ.
Itaconate <=> Itaconyl-CoA. ATP + Itaconate + CoA <=> ADP + Orthophosphate + Itaconyl-CoA (R02404, EC 6.2.1.5). Catalysed by succinyl-CoA synthetase alpha subunit: sucD; succinyl-CoA synthetase beta subunit: sucC.
GTP <=> GMP. GTP + H2O <=> GMP + Diphosphate (R00426, EC 3.6.1.9). Catalysed by nucleoside triphosphate diphosphatase: mazG.
GDP <=> GTP. GTP + Pyruvate <=> GDP + Phosphoenolpyruvate (R00430, EC 2.7.1.40). Catalysed by pyruvate kinase: pyk.
Xanthosine 5'-phosphate <=> Xanthosine. Xanthosine 5'-phosphate + H2O <=> Xanthosine + Orthophosphate (R02719, EC 3.1.3.5). Catalysed by 5'/3'-nucleotidase: surE.
Deoxyguanosine <=> dGMP. dGMP + H2O <=> Deoxyguanosine + Orthophosphate (R01968, EC 3.1.3.5). Catalysed by 5'/3'-nucleotidase: surE.
Tetrahydrofolate <=> 10-Formyltetrahydrofolate. 10-Formyltetrahydrofolate + H2O <=> Formate + Tetrahydrofolate (R00944, EC 3.5.1.10). Catalysed by formyltetrahydrofolate deformylase: purU (FNL53_19635).
ATP <=> AMP. ATP + H2O <=> AMP + Diphosphate (R00087, EC 3.6.1.9). Catalysed by nucleoside triphosphate diphosphatase: mazG.
dATP <=> dADP. dATP + Pyruvate <=> dADP + Phosphoenolpyruvate (R01138, EC 2.7.1.40). Catalysed by pyruvate kinase: pyk.
dAMP <=> Deoxyadenosine. dAMP + H2O <=> Deoxyadenosine + Orthophosphate (R02088, EC 3.1.3.5). Catalysed by 5'/3'-nucleotidase: surE.
CTP <=> CMP. CTP + H2O <=> CMP + Diphosphate (R00515, EC 3.6.1.9). Catalysed by nucleoside triphosphate diphosphatase: mazG.
CMP <=> Cytidine. CMP + H2O <=> Cytidine + Orthophosphate (R00511, EC 3.1.3.5). Catalysed by 5'/3'-nucleotidase: surE.
dUDP <=> dUMP. ATP + dUMP <=> ADP + dUDP (R02098, EC 2.7.4.9). Catalysed by dTMP kinase: FNL53_15895.
UMP <=> UTP. UTP + H2O <=> UMP + Diphosphate (R00662, EC 3.6.1.9). Catalysed by nucleoside triphosphate diphosphatase: mazG.
UMP <=> Uridine. UMP + H2O <=> Uridine + Orthophosphate (R00963, EC 3.1.3.5). Catalysed by 5'/3'-nucleotidase: surE.
Menaquinone <=> Menaquinol. Menaquinone + H+ + NADH <=> Menaquinol + NAD+ (R02964, EC 1.6.5.2). Catalysed by NAD(P)H dehydrogenase (quinone): wrbA (FNL53_23915).
Links Ubiquinol and Ubiquinone. 2 Ubiquinol + Oxygen + 4 H+ <=> 2 Ubiquinone + 2 H2O + 4 H+ (R11325, EC 7.1.1.7). Catalysed by cytochrome bd ubiquinol oxidase subunit I: FNL53_27170.
Links Ubiquinol and Ubiquinone. 2 Ubiquinol + Oxygen + 8 H+ <=> 2 Ubiquinone + 2 H2O + 8 H+ (R11335, EC 7.1.1.3). Catalysed by cytochrome o ubiquinol oxidase subunit I: cyoB (FNL53_06325).
UDP-glucose <=> D-Glucose 1-phosphate. UDP-glucose + H2O <=> UMP + D-Glucose 1-phosphate (R00287, EC 3.6.1.9). Catalysed by nucleoside triphosphate diphosphatase: mazG.
(Indol-3-yl)acetamide <=> 3-Indoleacetonitrile. (Indol-3-yl)acetamide <=> 3-Indoleacetonitrile + H2O (R04020, EC 4.2.1.84). Catalysed by nitrile hydratase subunit alpha: nthA (FNL53_01450), nthA (FNL53_20170); nitrile hydratase subunit beta: nthB (FNL53_01445), nthB (FNL53_20165).
Nicotinate D-ribonucleotide <=> Deamino-NAD+. Deamino-NAD+ + H2O <=> AMP + Nicotinate D-ribonucleotide (R03004, EC 3.6.1.22, 3.6.1.9). Catalysed by NAD+ diphosphatase: nudC (FNL53_25165); nucleoside triphosphate diphosphatase: mazG.
Nicotinate D-ribonucleotide <=> Nicotinate D-ribonucleoside. Nicotinate D-ribonucleotide + H2O <=> Nicotinate D-ribonucleoside + Orthophosphate (R03346, EC 3.1.3.5). Catalysed by 5'/3'-nucleotidase: surE.
dGDP <=> dGTP. dGTP + Pyruvate <=> dGDP + Phosphoenolpyruvate (R01858, EC 2.7.1.40). Catalysed by pyruvate kinase: pyk.
Formyl-CoA + Oxalate <=> Oxalyl-CoA + Formate. Formyl-CoA + Oxalate <=> Formate + Oxalyl-CoA (R07290, EC 2.8.3.16). Catalysed by formyl-CoA transferase: frc (FNL53_12390).
D-Gluconic acid <=> D-Glucono-1,5-lactone. D-Glucono-1,5-lactone + H2O <=> D-Gluconic acid (R01519, EC 3.1.1.17). Catalysed by gluconolactonase: FNL53_18985.
O-Phospho-L-serine <=> L-Cysteine. O-Phospho-L-serine + Hydrogen sulfide <=> L-Cysteine + Orthophosphate (R07274, EC 2.5.1.47). Catalysed by cysteine synthase: cysK.
dTTP <=> dTMP. dTTP + H2O <=> dTMP + Diphosphate (R11323, EC 3.6.1.9). Catalysed by nucleoside triphosphate diphosphatase: mazG.
Thymidine <=> dTMP. dTMP + H2O <=> Thymidine + Orthophosphate (R01569, EC 3.1.3.5). Catalysed by 5'/3'-nucleotidase: surE.
Pimeloyl-CoA <=> 6-Carboxyhex-2-enoyl-CoA. Pimeloyl-CoA + NAD+ <=> 6-Carboxyhex-2-enoyl-CoA + NADH + H+ (R05311, EC 1.3.1.62). Catalysed by pimeloyl-CoA dehydrogenase large subunit: pimC (FNL53_23205); pimeloyl-CoA dehydrogenase small subunit: pimD (FNL53_23200).
Urea <=> HCO3-. Urea + 2 H2O <=> HCO3- + 2 Ammonia (R13420, EC 3.5.1.5). Catalysed by urease subunit alpha: ureC (FNL53_22960); urease subunit gamma: FNL53_22975.
Maltose <=> D-Glucose. Amylose + n D-Glucose <=> n Maltose (R05196, EC 2.4.1.25). Catalysed by 4-alpha-glucanotransferase: malQ.
sn-Glycerol 3-phosphate <=> Glycerol. ATP + Glycerol <=> ADP + sn-Glycerol 3-phosphate (R00847, EC 2.7.1.30). Catalysed by glycerol kinase: glpK (FNL53_23185).
Ethanolamine <=> Acetaldehyde. Ethanolamine <=> Acetaldehyde + Ammonia (R00749, EC 4.3.1.7). Catalysed by ethanolamine ammonia-lyase large subunit: FNL53_11135.
CDP-diacylglycerol <=> Phosphatidylglycerophosphate. CDP-diacylglycerol + sn-Glycerol 3-phosphate <=> CMP + Phosphatidylglycerophosphate (R01801, EC 2.7.8.5). Catalysed by CDP-diacylglycerol---glycerol-3-phosphate 3-phosphatidyltransferase: pgsA (FNL53_21970).
Glutathione disulfide <=> Glutathione. 2 Glutathione + NADP+ <=> Glutathione disulfide + NADPH + H+ (R00115, EC 1.8.1.7). Catalysed by glutathione reductase (NADPH): gor (FNL53_12640).
(R)-Malate <=> Pyruvate. (R)-Malate + NAD+ <=> Pyruvate + CO2 + NADH + H+ (R00215, EC 1.1.1.83). Catalysed by tartrate dehydrogenase/decarboxylase / D-malate dehydrogenase: FNL53_24105.
ITP <=> IMP. ITP + H2O <=> IMP + Diphosphate (R00720, EC 3.6.1.66, 3.6.1.8). Catalysed by nucleoside triphosphate diphosphatase: mazG.
Acyl-[acyl-carrier protein] <=> trans-2,3-Dehydroacyl-[acyl-carrier protein]. Acyl-[acyl-carrier protein] + NADP+ <=> trans-2,3-Dehydroacyl-[acyl-carrier protein] + NADPH + H+ (R01404, EC 1.3.1.10). Catalysed by enoyl-[acyl-carrier protein] reductase I: fabI.
Deoxycytidine <=> dCMP. dCMP + H2O <=> Deoxycytidine + Orthophosphate (R01664, EC 3.1.3.5). Catalysed by 5'/3'-nucleotidase: surE.
Nicotinamide-beta-riboside <=> Nicotinamide D-ribonucleotide. Nicotinamide D-ribonucleotide + H2O <=> Nicotinamide-beta-riboside + Orthophosphate (R02323, EC 3.1.3.5). Catalysed by 5'/3'-nucleotidase: surE.
Nicotinamide D-ribonucleotide <=> NAD+. NAD+ + H2O <=> AMP + Nicotinamide D-ribonucleotide (R00103, EC 3.6.1.22, 3.6.1.9). Catalysed by NAD+ diphosphatase: nudC; nucleoside triphosphate diphosphatase: mazG.
Deoxyuridine <=> dUMP. dUMP + H2O <=> Deoxyuridine + Orthophosphate (R02102, EC 3.1.3.5). Catalysed by 5'/3'-nucleotidase: surE.
(3R)-3-Hydroxyacyl-[acyl-carrier protein] <=> trans-2,3-Dehydroacyl-[acyl-carrier protein]. (3R)-3-Hydroxyacyl-[acyl-carrier protein] <=> trans-2,3-Dehydroacyl-[acyl-carrier protein] + H2O (R10208, EC 4.2.1.59). Catalysed by 3-hydroxyacyl-[acyl-carrier protein] dehydratase / trans-2-decenoyl-[acyl-carrier protein] isomerase: fabA.
3'-AMP <=> Adenosine. 3'-AMP + H2O <=> Adenosine + Orthophosphate (R01562, EC 3.1.3.6). Catalysed by 5'/3'-nucleotidase: surE.
3'-UMP <=> Uridine. 3'-UMP + H2O <=> Uridine + Orthophosphate (R01877, EC 3.1.3.6). Catalysed by 5'/3'-nucleotidase: surE.
Cyanate <=> Carbamate. Cyanate + H+ + HCO3- <=> CO2 + Carbamate (R03546, EC 4.2.1.104). Catalysed by cyanate lyase: cynS (FNL53_11355).
Carbamate <=> Carbamoyl phosphate. ATP + Carbamate <=> ADP + Carbamoyl phosphate (R01395, EC 6.3.5.5). Catalysed by carbamoyl-phosphate synthase large subunit: carB; carbamoyl-phosphate synthase small subunit: carA.
Phylloquinone <=> Phylloquinol. Phylloquinone + NADH + H+ <=> Phylloquinol + NAD+ (R03816, EC 1.6.5.2). Catalysed by NAD(P)H dehydrogenase (quinone): wrbA.
Glutaminyl-tRNA <=> L-Glutamyl-tRNA(Gln). Glutaminyl-tRNA + L-Glutamate + Orthophosphate + ADP <=> L-Glutamyl-tRNA(Gln) + L-Glutamine + ATP + H2O (R03905, EC 6.3.5.7). Catalysed by aspartyl-tRNA(Asn)/glutamyl-tRNA(Gln) amidotransferase subunit B: gatB (FNL53_17105); aspartyl-tRNA(Asn)/glutamyl-tRNA(Gln) amidotransferase subunit C: gatC (FNL53_17130).
3'-CMP <=> Cytidine. 3'-CMP + H2O <=> Cytidine + Orthophosphate (R02370, EC 3.1.3.6). Catalysed by 5'/3'-nucleotidase: surE.
L-Selenocystathionine <=> Selenohomocysteine. L-Selenocystathionine + H2O <=> Selenohomocysteine + Ammonia + Pyruvate (R04941, EC 4.4.1.13). Catalysed by cysteine-S-conjugate beta-lyase: metC.
Guanosine 3'-phosphate <=> Guanosine. Guanosine 3'-phosphate + H2O <=> Guanosine + Orthophosphate (R02148, EC 3.1.3.6). Catalysed by 5'/3'-nucleotidase: surE.
(R,R)-Tartaric acid <=> 2-Hydroxy-3-oxosuccinate. (R,R)-Tartaric acid + NAD+ <=> 2-Hydroxy-3-oxosuccinate + NADH + H+ (R06180, EC 1.1.1.93). Catalysed by tartrate dehydrogenase/decarboxylase / D-malate dehydrogenase: FNL53_24105.
gamma-L-Glutamyl-L-2-aminobutyrate <=> Ophthalmate. ATP + gamma-L-Glutamyl-L-2-aminobutyrate + Glycine <=> ADP + Orthophosphate + Ophthalmate (R10994, EC 6.3.2.3). Catalysed by glutathione synthase: gshB.
Acyl-[acyl-carrier protein] + Malonyl-[acyl-carrier protein] <=> 3-Oxoacyl-[acyl-carrier protein] + CO2 + Acyl-carrier protein (R02768, EC 2.3.1.41). Catalysed by 3-oxoacyl-[acyl-carrier-protein] synthase I: fabB.

Other genes on the map
ccoO (FNL53_03285): cytochrome c oxidase cbb3-type subunit II [K00405]
atpD (FNL53_02335): F-type H+/Na+-transporting ATPase subunit beta [K02112; EC 7.1.2.2, 7.2.2.1]
ctaD (FNL53_03405): cytochrome c oxidase subunit I [K02274; EC 7.1.1.9]

Name of this pathway: Metabolic pathways - Tardiphaga sp. vice278
KEGG pathway tarc01100

Modules complete in this genome
Cysteine biosynthesis, serine => cysteine (M00021)
De novo purine biosynthesis, PRPP + glutamine => IMP (M00048)
Cytochrome c oxidase, cbb3-type (M00156)
NADH:quinone oxidoreductase, prokaryotes (M00144)
Citrate cycle, second carbon oxidation, 2-oxoglutarate => oxaloacetate (M00011)
Cytochrome c oxidase, prokaryotes (M00155)
Isoleucine biosynthesis, threonine => 2-oxobutanoate => isoleucine (M00570)
F-type ATPase, prokaryotes and chloroplasts (M00157)
beta-Oxidation (M00087)
Arginine biosynthesis, ornithine => arginine (M00844)
UDP-GlcNAc biosynthesis, prokaryotes, Fru-6P => UDP-GlcNAc (M00909)
UDP-MurNAc biosynthesis, Fru-6P => UDP-MurNAc (M00995)
PreQ1 biosynthesis, GTP => 7-Aminomethyl-7-deazaguanine (M00988)
